Cecum.out.p_ctg.gfa.seq.fa.len.circular.fa.120 (ParkinsonLab/ChickenGIT_modeling): D-galactose degradation I (Leloir pathway)
Organism: an organism or community that the file does not name
8 reactions and 4 genes.

- UDP-glucose <=> UDP-galactose in the cytosol. UDPglucose 4-epimerase (EC 5.1.3.2), encoded by Cecum_out_p_ctg_gfa_seq_fa_len_circular__1735709_1734711. MetaNetX MNXR105057.
- UDP-N-acetylglucosamine <=> UDP-N-acetyl-D-galactosamine in the cytosol. UDP-N-acetyl-D-glucosamine 4-epimerase (EC 5.1.3.7), encoded by Cecum_out_p_ctg_gfa_seq_fa_len_circular__1735709_1734717. KEGG R00418; MetaNetX MNXR105027.
- Glucose-1-phosphate <=> D-glucose-6-phosphate in the cytosol. alpha-D-Glucose 1-phosphate 1,6-phosphomutase (EC 5.4.2.2, 2.7.5.1), encoded by Cecum_out_p_ctg_gfa_seq_fa_len_circular__662304_660985. KEGG R08639; MetaNetX MNXR102548.
- Ribose 1-phosphate <=> ribose-5-phosphate in the cytosol. D-Ribose 1,5-phosphomutase (EC 5.4.2.7, 2.7.5.6), encoded by Cecum_out_p_ctg_gfa_seq_fa_len_circular__662304_660985 or Cecum_out_p_ctg_gfa_seq_fa_len_circular__964261_965412. MetaNetX MNXR106810.
- dTDPglucose <=> dTDP-galactose in the cytosol. dTDPglucose 4-epimerase (EC 5.1.3.2), encoded by Cecum_out_p_ctg_gfa_seq_fa_len_circular__1735709_1734711. KEGG R02984; MetaNetX MNXR107867.
- alpha-D-Hexose 1-phosphate <=> alpha-D-Hexose 6-phosphate in the cytosol. alpha-D-Hexose 1-phosphate 1,6-phosphomutase (EC 5.4.2.2, 2.7.5.1), encoded by Cecum_out_p_ctg_gfa_seq_fa_len_circular__662304_660985. KEGG R03319; MetaNetX MNXR108091.
- Glucose-1-phosphate <=> beta-D-Glucose 6-phosphate in the cytosol. alpha-D-glucose 1,6-phosphomutase (EC 5.4.2.2, 2.7.5.1), encoded by Cecum_out_p_ctg_gfa_seq_fa_len_circular__662304_660985.
- Ribose 1-phosphate <=> alpha-D-Ribose 5-phosphate in the cytosol. D-Ribose 1,5-phosphomutase (EC 5.4.2.7, 2.7.5.6), encoded by Cecum_out_p_ctg_gfa_seq_fa_len_circular__662304_660985 or Cecum_out_p_ctg_gfa_seq_fa_len_circular__964261_965412.